Lactobacillus_rhamnosus_GG_SEED_model (chan-csu/modelEcnLggExoMetabolomes): Teichoic and lipoteichoic acids biosynthesis
Organism: Lacticaseibacillus rhamnosus GG
11 reactions and 4 genes.

- H2O + Bactoprenyl diphosphate → Phosphate + 2 H+ + Undecaprenylphosphate in the cytosol. Undecaprenyl-diphosphate phosphohydrolase (EC 3.6.1.27), encoded by LGG_RS04185. PROTEIN_ASSOCIATION:LGG_RS04185
- 45 UDP-glucose + Prenol-45n teichoic acid ⇌ 45 UDP + Prenol-45n teichoic acid-glucose substituted in the cytosol. Poly(glycerol-phosphate) alpha-glucosyltransferase (EC 2.4.1.52), encoded by LGG_RS07630 and (LGG_RS01670 or LGG_RS07625). PROTEIN_ASSOCIATION:(LGG_RS07630 and (LGG_RS01670 or LGG_RS07625))
- 24 UDP-glucose + Palmitoyllipoteichoic acid (n=24), linked, unsubstituted ⇌ 24 UDP + Palmitoyllipoteichoic acid (n=24), linked, glucose substituted in the cytosol. palmitoyl-lipoteichoic acid synthesis (n=24), linked, glucose substituted (EC 2.4.1.52), encoded by LGG_RS07630 and (LGG_RS01670 or LGG_RS07625). PROTEIN_ASSOCIATION:(LGG_RS07630 and (LGG_RS01670 or LGG_RS07625))
- 24 UDP-glucose + Myristoyllipoteichoic acid (n=24), linked, unsubstituted ⇌ 24 UDP + Myristoyllipoteichoic acid (n=24), linked, glucose substituted in the cytosol. myristoyl-lipoteichoic acid synthesis (n=24), linked, glucose substituted (EC 2.4.1.52), encoded by LGG_RS07630 and (LGG_RS01670 or LGG_RS07625). PROTEIN_ASSOCIATION:(LGG_RS07630 and (LGG_RS01670 or LGG_RS07625))
- 24 UDP-glucose + Stearoyllipoteichoic acid (n=24), linked, unsubstituted ⇌ 24 UDP + Stearoyllipoteichoic acid (n=24), linked, glucose substituted in the cytosol. stearoyl-lipoteichoic acid synthesis (n=24), linked, glucose substituted (EC 2.4.1.52), encoded by LGG_RS07630 and (LGG_RS01670 or LGG_RS07625). PROTEIN_ASSOCIATION:(LGG_RS07630 and (LGG_RS01670 or LGG_RS07625))
- 24 UDP-glucose + Isoheptadecanoyllipoteichoic acid (n=24), linked, unsubstituted ⇌ 24 UDP + Isoheptadecanoyllipoteichoic acid (n=24), linked, glucose substituted in the cytosol. isoheptadecanoyl-lipoteichoic acid synthesis (n=24), linked, glucose substituted (EC 2.4.1.52), encoded by LGG_RS07630 and (LGG_RS01670 or LGG_RS07625). PROTEIN_ASSOCIATION:(LGG_RS07630 and (LGG_RS01670 or LGG_RS07625))
- 24 UDP-glucose + Anteisoheptadecanoyllipoteichoic acid (n=24), linked, unsubstituted ⇌ 24 UDP + Anteisoheptadecanoyllipoteichoic acid (n=24), linked, glucose substituted in the cytosol. anteisoheptadecanoyl-lipoteichoic acid synthesis (n=24), linked, glucose substituted (EC 2.4.1.52), encoded by LGG_RS07630 and (LGG_RS01670 or LGG_RS07625). PROTEIN_ASSOCIATION:(LGG_RS07630 and (LGG_RS01670 or LGG_RS07625))
- 24 UDP-glucose + Isotetradecanoyllipoteichoic acid (n=24), linked, unsubstituted ⇌ 24 UDP + Isotetradecanoyllipoteichoic acid (n=24), linked, glucose substituted in the cytosol. isotetradecanoyl-lipoteichoic acid synthesis (n=24), linked, glucose substituted (EC 2.4.1.52), encoded by LGG_RS07630 and (LGG_RS01670 or LGG_RS07625). PROTEIN_ASSOCIATION:(LGG_RS07630 and (LGG_RS01670 or LGG_RS07625))
- 24 UDP-glucose + Isopentadecanoyllipoteichoic acid (n=24), linked, unsubstituted ⇌ 24 UDP + Isopentadecanoyllipoteichoic acid (n=24), linked, glucose substituted in the cytosol. isopentadecanoyl-lipoteichoic acid synthesis (n=24), linked, glucose substituted (EC 2.4.1.52), encoded by LGG_RS07630 and (LGG_RS01670 or LGG_RS07625). PROTEIN_ASSOCIATION:(LGG_RS07630 and (LGG_RS01670 or LGG_RS07625))
- 24 UDP-glucose + Anteisopentadecanoyllipoteichoic acid (n=24), linked, unsubstituted ⇌ 24 UDP + Anteisopentadecanoyllipoteichoic acid (n=24), linked, glucose substituted in the cytosol. anteisopentadecanoyl-lipoteichoic acid synthesis (n=24), linked, glucose substituted (EC 2.4.1.52), encoded by LGG_RS07630 and (LGG_RS01670 or LGG_RS07625). PROTEIN_ASSOCIATION:(LGG_RS07630 and (LGG_RS01670 or LGG_RS07625))
- 24 UDP-glucose + Isohexadecanoyllipoteichoic acid (n=24), linked, unsubstituted ⇌ 24 UDP + Isohexadecanoyllipoteichoic acid (n=24), linked, glucose substituted in the cytosol. isohexadecanoyl-lipoteichoic acid synthesis (n=24), linked, glucose substituted (EC 2.4.1.52), encoded by LGG_RS07630 and (LGG_RS01670 or LGG_RS07625). PROTEIN_ASSOCIATION:(LGG_RS07630 and (LGG_RS01670 or LGG_RS07625))

Genes: LGG_RS04185, LGG_RS07630, LGG_RS01670, LGG_RS07625